EMBL GEMs Campylobacter fetus subsp testudinum 03 427, a genome-scale metabolic model of Campylobacter fetus subsp testudinum 03 427: subsystems with one or two reactions
The model file names no subsystems; reactions are grouped by the subsystem or pathway that their identifiers have in BiGG, VMH, KEGG or MetaCyc, so a group may be only a fragment of its pathway.

Aminosugars metabolism
- N-Acetyl-D-glucosamine 6-phosphate ⇌ N-Acetyl-D-glucosamine 1-phosphate in the cytosol. Phosphoacetylglucosamine mutase (EC 5.4.2.3), no gene assigned.

Thiamine metabolism
- 5-amino-1-(5-phospho-D-ribosyl)imidazole + 2 H+ → 4-Amino-5-hydroxymethyl-2-methylpyrimidine + Glycolaldehyde + Phosphate in the cytosol. 4 amino 5 hydroxymethyl 2 methylpyrimidine synthetase, encoded by WP_023384475.1.

IMP Biosynthesis
- 5-amino-1-(5-phospho-D-ribosyl)imidazole + CO2 ⇌ 5-amino-1-(5-phospho-D-ribosyl)imidazole-4-carboxylate + H+ in the cytosol. Phosphoribosylaminoimidazole carboxylase (EC 4.1.1.21), encoded by WP_023385280.1.

Stickland Reaction
- 2-Oxoglutarate + D-Alanine ⇌ D-Glutamate + Pyruvate in the cytosol. D-alanine transaminase (EC 2.6.1.21), encoded by WP_041571606.1.

Respiratory chain
- 2 H+ [cytosol] + 2 Ferricytochrome c-553 [cytosol] + Menaquinol 6 [cytosol] → 4 H+ [extracellular space] + Menaquinone 6 [cytosol] + 2 Ferrocytochrome c-553 [cytosol]. BC10 new, encoded by WP_023385779.1 and WP_023385825.1 and WP_023385826.1 and WP_023385827.1.
- 2 H+ [cytosol] + H2 [extracellular space] + Menaquinone 6 [cytosol] → 2 H+ [extracellular space] + Menaquinol 6 [cytosol]. HYDA1, encoded by WP_023385148.1 and WP_023385149.1 and WP_023385150.1 and WP_023385151.1.

ROS Detoxification
- 2 H+ + Hydrogen peroxide + 2 Ferrocytochrome c-553 → 2 H2O + 2 Ferricytochrome c-553 in the cytosol. CCP (EC 1.11.1.5), encoded by WP_023385946.1.

Glycerolipid Synthesis
- H2O + CDP-Diacylglycerol Hp specific → CMP + 2 H+ + Phosphatidic acid Hp specific in the cytosol. CDAPPA HP (EC 3.6.1.26), no gene assigned.
- CTP + H+ + Phosphatidic acid Hp specific ⇌ Diphosphate + CDP-Diacylglycerol Hp specific in the cytosol. DASYN HP (EC 2.7.7.41), encoded by WP_023384212.1.

Nucleotide Metabolism
- CMP + H+ + H2O → Ammonium + UMP in the cytosol. CMP deaminase (EC 3.5.4.12), no gene assigned.
- ATP + Ammonium + UTP → ADP + CTP + 2 H+ + Phosphate in the cytosol. CTP synthase  NH3 (EC 6.3.4.2), encoded by WP_023386238.1.

Secondary transporters
- 2-Dehydro-3-deoxy-D-gluconate [extracellular space] + H+ [extracellular space] ⇌ 2-Dehydro-3-deoxy-D-gluconate [cytosol] + H+ [cytosol]. 2-dehydro-3-deoxy-D-gluconate transport via proton symport, reversible, no gene assigned.

UTP/CTP de novo Synthesis
- (S)-Dihydroorotate + Menaquinone 6 ⇌ Orotate + Menaquinol 6 in the cytosol. DHORD3 (EC 1.3.3.1), encoded by WP_023384945.1.

Fatty Acid Degradation
- ATP + CoA + Tetradecanoate (n-C14:0) → AMP + Diphosphate + Tetradecanoyl-CoA (n-C14:0CoA) in the cytosol. Fatty acid  CoA ligase  tetradecanoate, encoded by WP_023386117.1.

Wood Ljungadhl Pathway
- CO2 + H+ + Ferredoxin (reduced form 4:2) → Formate + Ferredoxin (oxidized form 4:2) in the cytosol. Formate Dehydrogenase(Ferredoxin dependent), encoded by WP_023385948.1.

Galactose metabolism
- Alpha-D-Galactose 1-phosphate + H+ + UTP ⇌ Diphosphate + UDPgalactose in the cytosol. Galactose 1 phosphate uridylyltransferase (EC 2.7.7.64), no gene assigned.

Carbohydrates and related molecules
- 2 Glyoxylate + H+ → CO2 + 2 Hydroxy 3 oxopropanoate in the cytosol. Glyoxalate carboligase (EC 4.1.1.47), no gene assigned.
- (R)-Glycerate + NAD+ ⇌ H+ + NADH + 2 Hydroxy 3 oxopropanoate in the cytosol. 2 hydroxy 3 oxopropionate reductase  NAD (EC 1.1.1, 1.1.1.60), no gene assigned.

Glyoxylate Metabolism
- ATP + (R)-Glycerate → 3-Phospho-D-glycerate + ADP + H+ in the cytosol. Glycerate kinase (EC 2.7.1.31), no gene assigned.

Glyoxylate and dicarboxylate metabolism
- Glycolate + O2 → Glyoxylate + Hydrogen peroxide in the cytosol. Glycolate oxidase (EC 1.1.3.15), encoded by WP_023384818.1.

Nitrite metabolism
- 2 H+ + NADH + Hydroxylamine → H2O + NAD+ + Ammonium in the cytosol. Hydroxylamine reductase (EC 1.7.99.1), encoded by WP_023385114.1.
- Nitrate + Reduced thioredoxin → H2O + Nitrite + Oxidized thioredoxin in the cytosol. NTRARz, encoded by WP_023384272.1.

Butanoate metabolism
- CO2 + H2O ⇌ H+ + Bicarbonate in the cytosol. HCO3 equilibration reaction (EC 4.2.1.1), encoded by WP_023386205.1 (can also be spontaneous).

Methylglyoxal Metabolism
- Dihydroxyacetone phosphate → Methylglyoxal + Phosphate in the cytosol. Methylglyoxal synthase (EC 4.2.3.3), spontaneous (no gene).
- H+ + Methylglyoxal + NADPH → L-Lactaldehyde + NADP+ in the cytosol. L-Lactaldehyde:NADP+ 1-oxidoreductase (EC 1.2.1.49), no gene assigned.

Fructose and mannose metabolism
- GTP + H+ + D-Mannose 1-phosphate → GDP-D-mannose + Diphosphate in the cytosol. Mannose 1 phosphate guanylyltransferase (EC 2.7.7.13), encoded by WP_023386063.1.

Other
- H+ + Ammonia ⇌ Ammonium in the cytosol. Ammomnium proton dissociation, spontaneous (no gene).

Biomass and maintenance functions
- ATP + H2O → ADP + H+ + Phosphate in the cytosol. Nucleoside-triphosphatase (ATP) (EC 3.6.4.9), encoded by WP_023385337.1 or WP_023385675.1.
- ATP + H2O → ADP + H+ + Phosphate in the cytosol. ATP maintenance requirement (EC 3.6.1.15, 3.6.1.3, 3.6.1.5), spontaneous (no gene).

Nitrate Reduction Pathway
- 5 H+ + Nitrite + 2 Ferredoxin (reduced form 4:2) → H2O + 2 Ferredoxin (oxidized form 4:2) + Hydroxylamine in the cytosol. Nitrite Reductase (hydroxylamine forming), no gene assigned.

Aromatic Acid Breakdown
- Phenylacetic acid [extracellular space] ⇌ Phenylacetic acid [periplasm]. Phenylacetic acid transport via outer membrane porin, no gene assigned.

Sulfur metabolism
- H2O + 3'-Phosphoadenylyl sulfate → 2 H+ + Adenosine 3',5'-bisphosphate + Sulfate in the cytosol. PAPSSH (EC 3.6.2.2), no gene assigned.

Gluconeogenesis
- H+ + Pyruvate + Lipoamide → CO2 + S-Acetyldihydrolipoamide in the cytosol. Pyruvate dehydrogenase (lipoamide) (EC 1.2.4.1), encoded by WP_023385703.1.
- CoA + S-Acetyldihydrolipoamide ⇌ Acetyl-CoA + Dihydrolipoamide in the cytosol. Pyruvate dehydrogenase (dihydrolipoamide) reversible (EC 2.3.1.12), no gene assigned.

Respiration
- ATP + Diphosphate → ADP + Inorganic triphosphate in the cytosol. Polyphosphate kinase, encoded by WP_023385066.1 or WP_039363269.1.
- ATP + Phosphate → ADP + Diphosphate in the cytosol. Polyphosphate kinase, encoded by WP_039363269.1.

Nucleotides and nucleic acids
- ATP + N2-Formyl-N1-(5-phospho-D-ribosyl)glycinamide + L-Glutamine + H2O → ADP + 2-(Formamido)-N1-(5-phospho-D-ribosyl)acetamidine + L-Glutamate + 2 H+ + Phosphate in the cytosol. Phosphoribosylformylglycinamidine synthase (EC 6.3.5.3), encoded by WP_023384670.1 and WP_023385159.1 and WP_023385161.1.

Nucleotides
- ATP + H+ + Sulfate → Adenosine 5'-phosphosulfate + Diphosphate in the cytosol. Sulfate adenylyltransferase (EC 2.7.7.4), encoded by WP_080669828.1.

Oxidoreduction of electron transfer metabolites
- H+ + NADPH + Succinyl-CoA ⇌ CoA + NADP+ + Succinic semialdehyde in the cytosol. Succinyl-coA reductase (NADPH) (EC 1.2.1.76), encoded by WP_023385112.1.

FUM transport
- Succinate [cytosol] + Fumarate [extracellular space] ⇌ Fumarate [cytosol] + Succinate [extracellular space]. Succinate:fumarate antiporter, encoded by WP_023384128.1 or WP_023386082.1.

Glycine, serine, alanine, and threonine metabolism
- L-Allo-threonine → Acetaldehyde + Glycine in the cytosol. L-allo-Threonine Aldolase (EC 4.1.2.5), no gene assigned.

ATP-driven transport
- ATP [cytosol] + H2O [cytosol] + L-Threonine [extracellular space] → ADP [cytosol] + H+ [cytosol] + Phosphate [cytosol] + L-Threonine [cytosol]. L-threonine transport via ABC system, encoded by WP_023384462.1 and WP_023384464.1 and WP_023384466.1 and WP_023384467.1 and WP_023384468.1.

Nucleotide interconversion
- DUMP + Reduced FMN + 5,10-Methylenetetrahydrofolate → DTMP + FMN + 5,6,7,8-Tetrahydrofolate in the cytosol. TMDSf (EC 2.1.1.45), encoded by WP_023386297.1.